ubiquinol-9 biosynthesis (prokaryotic) in an organism or community that the file does not name
Subsystem of filtered-Reactions.tbl (DriesClose/Validation-PaRMMoSaHN), a genome-scale metabolic model of an organism or community that the file does not name. It holds 4 reactions and 1 gene.

reaction | equation | compartment | EC | gene rule | PMID
rxn03391 | S-Adenosyl-L-methionine + 2-Hexaprenyl-6-methoxy-1,4-benzoquinone => H+ + S-Adenosyl-homocysteine + 2-Hexaprenyl-3-methyl-6-methoxy-1,4-benzoquinone | cytosol | 2.1.1.201 | MAHDIM_09405 | -
rxn03397_c0 | S-Adenosyl-L-methionine + 2-Octaprenyl-6-methoxy-1,4-benzoquinone => H+ + S-Adenosyl-homocysteine + 2-Octaprenyl-3-methyl-6-methoxy-1,4-benzoquinone | cytosol | 2.1.1.201 | MAHDIM_09405 | -
2-Octaprenyl-6-methoxy-benzoquinol methylase | S-Adenosyl-L-methionine + 2-Octaprenyl-6-methoxy-1,4-benzoquinol => H+ + S-Adenosyl-homocysteine + 2-Octaprenyl3-methyl-6-methoxy- 1,4-benzoquinol | cytosol | 2.1.1.201 | MAHDIM_09405 | -
R08774 | S-Adenosyl-L-methionine + 2-Polyprenyl-6-methoxy-1,4-benzoquinone => H+ + S-Adenosyl-homocysteine + 2-Polyprenyl-3-methyl-6-methoxy-1,4-benzoquinone | cytosol | 2.1.1.201 | MAHDIM_09405 | -